One subsystem of 469616.30 (emmamglass/Bacterial_Pathogens_GENRE_Database), a genome-scale metabolic model of Fusobacterium mortiferum ATCC 9817: 12 reactions and 16 genes.
The model file names no subsystems; reactions are grouped by the subsystem or pathway that their identifiers have in BiGG, VMH, KEGG or MetaCyc, so a group may be only a fragment of its pathway.
Identifiers like fmo:C4N19_04605 are KEGG genes, often of other species, which seem to stand in for this genome's matching genes.

1. 5-Amino-6-(5-Phosphoribitylamino)Uracil:Nadp+ 1'-Oxidoreductase, EC 1.1.1.193
   5-Amino-6--5-phosphoribitylaminouracil + NADP <-> NADPH + H+ + 5-Amino-6--5-phosphoribosylaminouracil  (cytosol)
   Genes: fmo:C4N19_04605

2. R09083, EC 1.13.11.79, 1.14.99.40
   O2 + FMNH2 -> H2O + D-Erythrose4-phosphate + Dimethylbenzimidazole  (cytosol)
   Genes: baco:OXB_2234

3. 5-amino-6-(5-phosphoribitylamino)uracil phosphatase, EC 3.1.3.-, 3.1.3.104
   H2O + 5-Amino-6--5-phosphoribitylaminouracil -> 4--1-D-Ribitylamino-5-aminouracil + Phosphate  (cytosol)
   Genes: erm:EYR00_04730 or fpd:CTM68_09610 or bpum:BW16_05935 or erm:EYR00_08350 or sprn:S100390_v1c02950 or fpei:C4N17_02790 or jar:G7057_10045 or hmn:HM131_02740

4. 5-amino-6-(D-ribitylamino)uracil butanedionetransferase, EC 2.5.1.78
   3-4-dihydroxy-2-butanone4-phosphate + 4--1-D-Ribitylamino-5-aminouracil -> 6-7-Dimethyl-8--1-D-ribityllumazine + 2 H2O + Phosphate + H+  (cytosol)
   Genes: fmo:C4N19_04600

5. 6,7-Dimethyl-8-(1-D-ribityl)lumazine:6,7-dimethyl-8-(1-D-ribityl), EC 2.5.1.9
   H+ + 2 6-7-Dimethyl-8--1-D-ribityllumazine -> Riboflavin + 4--1-D-Ribitylamino-5-aminouracil  (cytosol)
   Genes: fmo:C4N19_04610

6. ATP:riboflavin 5'-phosphotransferase, EC 2.7.1.26
   ATP + Riboflavin <-> ADP + FMN  (cytosol)
   Genes: fmo:C4N19_07895 or sbr:SY1_23010

7. Fmn Hydrolase, EC 3.1.3.-, 3.1.3.102, 3.1.3.2
   H2O + FMN -> Riboflavin + Phosphate + H+  (cytosol)
   Genes: erm:EYR00_04730 or erm:EYR00_08350

8. ATP:FMN adenylyltransferase, EC 2.7.7.2
   ATP + FMN -> PPi + FAD  (cytosol)
   Genes: fmo:C4N19_07895 or sbr:SY1_23010

9. Fad Pyrophosphatase, EC 3.6.1.18, 3.6.1.9
   H2O + FAD -> AMP + FMN + 2 H+  (cytosol)
   Genes: nah:F5544_28270

10. 3,4-Dihydroxy-2-butanone 4-phosphate synthase, EC 4.1.99.12
   D-Ribulose5-phosphate -> Formate + H+ + 3-4-dihydroxy-2-butanone4-phosphate  (cytosol)
   Genes: fmo:C4N19_04615

11. GTP 7,8-8,9-dihydrolase (diphosphate-forming), EC 3.5.4.25
   3 H2O + GTP -> PPi + Formate + 3 H+ + 2,5-Diamino-6-(5'-phosphoribosylamino)-4-pyrimidineone  (cytosol)
   Genes: fmo:C4N19_04615

12. 2,5-Diamino-6-hydroxy-4-(5-phosphoribosylamino)-pyrimidine 2-aminohydrolase, EC 3.5.4.26
   2,5-Diamino-6-(5'-phosphoribosylamino)-4-pyrimidineone + H2O + H+ -> 5-Amino-6--5-phosphoribosylaminouracil + NH3  (cytosol)
   Genes: fmo:C4N19_04605

Genes: fmo:C4N19_04605, baco:OXB_2234, erm:EYR00_04730, fpd:CTM68_09610, bpum:BW16_05935, erm:EYR00_08350, sprn:S100390_v1c02950, fpei:C4N17_02790, jar:G7057_10045, hmn:HM131_02740, fmo:C4N19_04600, fmo:C4N19_04610, nah:F5544_28270, fmo:C4N19_07895, sbr:SY1_23010, fmo:C4N19_04615

Subsystem: Riboflavin metabolism